KDO2-Lipid A biosynthesis in Haemophilus influenzae Rd KW20
Subsystem of Haemophilus influenzae Rd KW20 SEED model (ModelSEED/ProjectNotebooks), a genome-scale metabolic model of Haemophilus influenzae Rd KW20. It holds 14 reactions and 13 genes.

1. (R)-3-Hydroxytetradecanoly-[acyl-carrier-protein]:UDP-N-acetyl-, EC 2.3.1.129
   UDP-N-acetylglucosamine + HMA → UDP-3-O-(beta-hydroxymyristoyl)-N-acetylglucosamine + ACP  (cytosol)
   Genes: peg.1020

2. UDP-3-O-acetylglucosamine deacetylase, EC 3.5.1.-
   H2O + UDP-3-O-(beta-hydroxymyristoyl)-N-acetylglucosamine ⇌ Acetate + UDP-3-O-(beta-hydroxymyristoyl)-D-glucosamine  (cytosol)
   Genes: peg.1097

3. UDP-3-O-(3-hydroxymyristoyl)glucosamine acyltransferase, EC 2.3.1.-
   UDP-3-O-(beta-hydroxymyristoyl)-D-glucosamine + HMA → H+ + UDP-2,3-bis(3-hydroxytetradecanoyl)glucosamine + ACP  (cytosol)
   Genes: peg.881

4. UDP-2,3-bis(3-hydroxytetradecanoyl)glucosamine diphosphatase, EC 3.6.1.-
   H2O + UDP-2,3-bis(3-hydroxytetradecanoyl)glucosamine → UMP + Lipid X  (cytosol)
   Genes: peg.703

5. UDP-2,3-bis(3-hydroxytetradecanoyl)-beta-D-glucosamine:2,3-bis-(3-, EC 2.4.1.182
   UDP-2,3-bis(3-hydroxytetradecanoyl)glucosamine + Lipid X ⇌ UDP + Lipid A disaccharide  (cytosol)
   Genes: peg.1019

6. ATP:2,3,2',3'-tetrakis(3-hydroxytetradecanoyl)-D-glucosaminyl-beta-, EC 2.7.1.130
   ATP + Lipid A disaccharide ⇌ ADP + Lipid IV(A)  (cytosol)
   Genes: peg.58

7. 3-deoxy-D-manno-octulosonic acid transferase, EC 2.-.-.-
   CMP-KDO + Lipid IV(A) ⇌ CMP + KDO-lipid IV(A)  (cytosol)
   Genes: peg.622

8. 3-deoxy-D-manno-octulosonic acid transferase, EC 2.-.-.-
   CMP-KDO + KDO-lipid IV(A) ⇌ CMP + kdo2-lipid iva  (cytosol)
   Genes: peg.622

9. Endotoxin Synthesis (lauroyl transferase), EC 2.3.1.-
   kdo2-lipid iva + Dodecanoyl-ACP → Lauroyl-KDO2-lipid IV(A) + ACP  (cytosol)
   Genes: peg.1454

10. Endotoxin Synthesis (myristoyl transferase), EC 2.3.1.-
   Lauroyl-KDO2-lipid IV(A) + Myristoyl-ACP → kdo2-lipid a + ACP  (cytosol)
   Genes: peg.189

11. 2-Dehydro-3-deoxy-D-octonate-8-phosphate, EC 2.5.1.55
   H2O + Phosphoenolpyruvate + D-Arabinose5-phosphate → Phosphate + H+ + 3-Deoxy-D-manno-octulosonate8-phosphate  (cytosol)
   Genes: peg.1484

12. 3-Deoxy-D-manno-octulosonate-8-phosphate 8-phosphohydrolase, EC 3.1.3.45
   H2O + 3-Deoxy-D-manno-octulosonate8-phosphate → Phosphate + H+ + KDO  (cytosol)
   Genes: peg.1592

13. CTP:3-deoxy-D-manno-octulosonate cytidylyltransferase, EC 2.7.7.38
   CTP + KDO → PPi + CMP-KDO  (cytosol)
   Genes: peg.57

14. D-Arabinose-5-phosphate ketol-isomerase, EC 5.3.1.13
   D-Arabinose5-phosphate ⇌ D-Ribulose5-phosphate  (cytosol)
   Genes: peg.1591

Genes: peg.703, peg.1020, peg.1454, peg.58, peg.1484, peg.57, peg.622, peg.1592, peg.189, peg.1097, peg.1019, peg.1591, peg.881